Pathway: Biosynthesis of nucleotide sugars - Pandoraea sp. XJJ-1
KEGG pathway panx01250
Organism: Pandoraea sp. XJJ-1 (Prokaryotes > Bacteria > Betaproteobacteria > Pandoraea)
Projected from a reference pathway through KEGG orthologs, so not all of it need apply to this organism.
Only part of this genome's gene assignments is listed here.
Class: Pathway map

UDP-MurNAc biosynthesis, Fru-6P => UDP-MurNAc (module M00995, complete in this genome)
Step 1: D-Fructose 6-phosphate => D-Glucosamine 6-phosphate. L-Glutamine + D-Fructose 6-phosphate <=> L-Glutamate + D-Glucosamine 6-phosphate (R00768, EC 2.6.1.16). Catalysed by glutamine---fructose-6-phosphate transaminase (isomerizing): glmS (OYT13_01470), glmS (OYT13_06375).
Step 2: D-Glucosamine 6-phosphate => alpha-D-Glucosamine 1-phosphate. alpha-D-Glucosamine 1-phosphate <=> D-Glucosamine 6-phosphate (R02060, EC 5.4.2.10). Catalysed by phosphoglucosamine mutase: glmM (OYT13_16070).
Step 3: alpha-D-Glucosamine 1-phosphate => N-Acetyl-alpha-D-glucosamine 1-phosphate. Acetyl-CoA + alpha-D-Glucosamine 1-phosphate <=> CoA + N-Acetyl-alpha-D-glucosamine 1-phosphate (R05332, EC 2.3.1.157). Catalysed by bifunctional UDP-N-acetylglucosamine pyrophosphorylase / glucosamine-1-phosphate N-acetyltransferase: glmU (OYT13_01465).
Step 4: N-Acetyl-alpha-D-glucosamine 1-phosphate => UDP-N-acetyl-alpha-D-glucosamine. UTP + N-Acetyl-alpha-D-glucosamine 1-phosphate <=> Diphosphate + UDP-N-acetyl-alpha-D-glucosamine (R00416, EC 2.7.7.23). Catalysed by bifunctional UDP-N-acetylglucosamine pyrophosphorylase / glucosamine-1-phosphate N-acetyltransferase: glmU.
Step 5: UDP-N-acetyl-alpha-D-glucosamine => UDP-N-acetyl-3-(1-carboxyvinyl)-D-glucosamine. Reaction R00660.
Step 6: UDP-N-acetyl-3-(1-carboxyvinyl)-D-glucosamine => UDP-N-acetylmuramate. UDP-N-acetylmuramate + NAD+ <=> UDP-N-acetyl-3-(1-carboxyvinyl)-D-glucosamine + NADH + H+ (R03191, EC 1.3.1.98). Catalysed by UDP-N-acetylmuramate dehydrogenase: murB (OYT13_19595). Alternatively: UDP-N-acetylmuramate + NADP+ <=> UDP-N-acetyl-3-(1-carboxyvinyl)-D-glucosamine + NADPH + H+ (R03192, EC 1.3.1.98). Catalysed by UDP-N-acetylmuramate dehydrogenase: murB.

ADP-LDmanHep biosynthesis, sedoheptulose-7P => ADP-LDmanHep (module M00064, complete in this genome)
Step 1: Sedoheptulose 7-phosphate <=> D-glycero-beta-D-manno-Heptose 7-phosphate (R05645, EC 5.3.1.28). Catalysed by D-sedoheptulose 7-phosphate isomerase: OYT13_23910.
Step 2: D-glycero-beta-D-manno-Heptose 7-phosphate => D-glycero-beta-D-manno-Heptose 1,7-bisphosphate. ATP + D-glycero-beta-D-manno-Heptose 7-phosphate <=> ADP + D-glycero-beta-D-manno-Heptose 1,7-bisphosphate (R05646, EC 2.7.1.167). Catalysed by D-glycero-beta-D-manno-heptose-7-phosphate kinase: rfaE1 (OYT13_05655).
Step 3: D-glycero-beta-D-manno-Heptose 1,7-bisphosphate => D-glycero-beta-D-manno-Heptose 1-phosphate. D-glycero-beta-D-manno-Heptose 1,7-bisphosphate + H2O <=> D-glycero-beta-D-manno-Heptose 1-phosphate + Orthophosphate (R05647, EC 3.1.3.82). Catalysed by D-glycero-D-manno-heptose 1,7-bisphosphate phosphatase: gmhB (OYT13_21665).
Step 4: D-glycero-beta-D-manno-Heptose 1-phosphate => ADP-D-glycero-beta-D-manno-heptose. ATP + D-glycero-beta-D-manno-Heptose 1-phosphate <=> Diphosphate + ADP-D-glycero-beta-D-manno-heptose (R05644, EC 2.7.7.70). Catalysed by D-glycero-beta-D-manno-heptose 1-phosphate adenylyltransferase: rfaE2 (OYT13_02065).
Step 5: ADP-D-glycero-beta-D-manno-heptose <=> ADP-L-glycero-beta-D-manno-heptose (R05176, EC 5.1.3.20). Catalysed by ADP-L-glycero-D-manno-heptose 6-epimerase: rfaD (OYT13_05660).

dTDP-L-Rha biosynthesis, Glc-1P => dTDP-L-Rha (module M00793, complete in this genome)
Step 1: D-Glucose 1-phosphate => dTDP-glucose. dTTP + D-Glucose 1-phosphate <=> Diphosphate + dTDP-glucose (R02328, EC 2.7.7.24). Catalysed by glucose-1-phosphate thymidylyltransferase: rfbA (OYT13_19005).
Step 2: dTDP-glucose => dTDP-4-oxo-6-deoxy-D-glucose. dTDP-glucose <=> dTDP-4-oxo-6-deoxy-D-glucose + H2O (R06513, EC 4.2.1.46). Catalysed by dTDP-glucose 4,6-dehydratase: rfbB (OYT13_19010).
Step 3: dTDP-4-oxo-6-deoxy-D-glucose <=> dTDP-4-dehydro-beta-L-rhamnose (R06514, EC 5.1.3.13). Catalysed by dTDP-4-dehydrorhamnose 3,5-epimerase: rfbC (OYT13_19000).
Step 4: dTDP-4-dehydro-beta-L-rhamnose => dTDP-L-rhamnose. Reaction R02777.

CMP-KDO biosynthesis, ribulose-5P => CMP-KDO (module M00063, complete in this genome)
Step 1: D-Ribulose 5-phosphate => D-Arabinose 5-phosphate. Reaction R01530.
Step 2: D-Arabinose 5-phosphate => 3-Deoxy-D-manno-octulosonate 8-phosphate. 3-Deoxy-D-manno-octulosonate 8-phosphate + Orthophosphate <=> Phosphoenolpyruvate + D-Arabinose 5-phosphate + H2O (R03254, EC 2.5.1.55). Catalysed by 2-dehydro-3-deoxyphosphooctonate aldolase (KDO 8-P synthase): kdsA (OYT13_08325).
Step 3: 3-Deoxy-D-manno-octulosonate 8-phosphate => 3-Deoxy-D-manno-octulosonate. Reaction R03350.
Step 4: 3-Deoxy-D-manno-octulosonate => CMP-3-deoxy-D-manno-octulosonate. CTP + 3-Deoxy-D-manno-octulosonate <=> Diphosphate + CMP-3-deoxy-D-manno-octulosonate (R03351, EC 2.7.7.38). Catalysed by 3-deoxy-manno-octulosonate cytidylyltransferase (CMP-KDO synthetase): kdsB (OYT13_19545).

GDP-L-Col biosynthesis, GDP-Man => GDP-L-Col (module M01017, complete in this genome)
Step 1: GDP-mannose => GDP-4-dehydro-6-deoxy-D-mannose. GDP-mannose <=> GDP-4-dehydro-6-deoxy-D-mannose + H2O (R00888, EC 4.2.1.47). Catalysed by GDPmannose 4,6-dehydratase: gmd (OYT13_23725).
Step 2: GDP-4-dehydro-6-deoxy-D-mannose => GDP-4-dehydro-3,6-dideoxy-alpha-D-mannose. GDP-4-dehydro-6-deoxy-D-mannose + L-Glutamate <=> GDP-4-dehydro-3,6-dideoxy-alpha-D-mannose + 2-Oxoglutarate + Ammonia (R11409, EC 4.2.1.168). Catalysed by GDP-4-dehydro-6-deoxy-alpha-D-mannose 3-dehydratase: OYT13_23735.
Step 3: GDP-4-dehydro-3,6-dideoxy-alpha-D-mannose => GDP-beta-L-colitose. Reaction R10420 or R10421.

CDP-Abe biosynthesis, Glc-1P => CDP-Abe (module M01030, partly present)
Step 1: D-Glucose 1-phosphate => CDP-glucose. CTP + D-Glucose 1-phosphate <=> Diphosphate + CDP-glucose (R00956, EC 2.7.7.33). Catalysed by glucose-1-phosphate cytidylyltransferase: rfbF (OYT13_23740).
Step 2: CDP-glucose => CDP-4-dehydro-6-deoxy-D-glucose. CDP-glucose <=> CDP-4-dehydro-6-deoxy-D-glucose + H2O (R02426, EC 4.2.1.45). Catalysed by CDP-glucose 4,6-dehydratase: rfbG (OYT13_23745).
Step 3: CDP-4-dehydro-6-deoxy-D-glucose => CDP-4-dehydro-3,6-dideoxy-D-glucose. CDP-4-dehydro-3,6-dideoxy-D-glucose + NAD+ + H2O <=> CDP-4-dehydro-6-deoxy-D-glucose + NADH + H+ (R03391, EC 1.17.1.1). Catalysed by CDP-4-dehydro-6-deoxyglucose reductase, E1: rfbH (OYT13_23750). Alternatively: CDP-4-dehydro-3,6-dideoxy-D-glucose + NADP+ + H2O <=> CDP-4-dehydro-6-deoxy-D-glucose + NADPH + H+ (R03392, EC 1.17.1.1). Catalysed by CDP-4-dehydro-6-deoxyglucose reductase, E1: rfbH.
Step 4: CDP-4-dehydro-3,6-dideoxy-D-glucose => CDP-abequose. Reaction R08711.

GDP-DDmanHep biosynthesis, sedoheptulose-7P => GDP-DDmanHep (module M01028, partly present)
Step 1: Sedoheptulose 7-phosphate <=> D-glycero-alpha-D-manno-Heptose 7-phosphate (R09769, EC 5.3.1.28). Catalysed by D-sedoheptulose 7-phosphate isomerase: OYT13_23910.
Step 2: D-glycero-alpha-D-manno-Heptose 7-phosphate => D-glycero-alpha-D-manno-Heptose 1,7-bisphosphate. Reaction R09770.
Step 3: D-glycero-alpha-D-manno-Heptose 1,7-bisphosphate => D-glycero-alpha-D-manno-Heptose 1-phosphate. D-glycero-alpha-D-manno-Heptose 1,7-bisphosphate + H2O <=> D-glycero-alpha-D-manno-Heptose 1-phosphate + Orthophosphate (R09771, EC 3.1.3.83). Catalysed by D-glycero-D-manno-heptose 1,7-bisphosphate phosphatase: gmhB.
Step 4: D-glycero-alpha-D-manno-Heptose 1-phosphate => GDP-D-glycero-alpha-D-manno-heptose. Reaction R09772.

Further reactions
* UDP-2-acetamido-2,6-dideoxy-beta-L-talose <=> UDP-N-acetyl-beta-L-fucosamine (R10676, EC 5.1.3.28). Catalysed by UDP-N-acetyl-L-fucosamine synthase: wecB (OYT13_23690).
* D-Glucose 1-phosphate => UDP-glucose. UTP + D-Glucose 1-phosphate <=> Diphosphate + UDP-glucose (R00289, EC 2.7.7.9). Catalysed by UTP--glucose-1-phosphate uridylyltransferase: galU (OYT13_15685).
* UDP-glucose <=> UDP-alpha-D-galactose (R00291, EC 5.1.3.2). Catalysed by UDP-glucose 4-epimerase: galE (OYT13_06380).
* alpha-D-Glucose 6-phosphate <=> D-Fructose 6-phosphate (R13199, EC 5.3.1.9). Catalysed by glucose-6-phosphate isomerase: pgi (OYT13_13110).

Modules complete in this genome
* CMP-KDO biosynthesis, ribulose-5P => CMP-KDO (M00063)
* ADP-LDmanHep biosynthesis, sedoheptulose-7P => ADP-LDmanHep (M00064)
* UDP-Glc biosynthesis, Glc => UDP-Glc (M00549)
* dTDP-L-Rha biosynthesis, Glc-1P => dTDP-L-Rha (M00793)
* UDP-GlcNAc biosynthesis, prokaryotes, Fru-6P => UDP-GlcNAc (M00909)
* UDP-MurNAc biosynthesis, Fru-6P => UDP-MurNAc (M00995)
* GDP-L-Col biosynthesis, GDP-Man => GDP-L-Col (M01017)
